AGORA2 Enterococcus faecium Aus0004: Vitamin B12 metabolism
Organism: Enterococcus faecium Aus0004
8 reactions and 2 genes.

reaction | equation | compartment | EC | gene rule | PMID
adenosylcobinamide amidohydrolase | adenosyl-cobyric acid + 1-Aminopropan-2-ol <-> Adenosyl cobinamide + H2O | cytosol | 3.5.1.90 | WP_002292852.1 | -
Adenosyl cobinamide kinase | Adenosyl cobinamide + ATP -> Adenosyl cobinamide phosphate + ADP + H+ | cytosol | 2.7.1.156 | EFAU004_RS11760 | -
Adenosyl cobinamide phosphate guanyltransferase | Adenosyl cobinamide phosphate + GTP + H+ -> Adenosine-GDP-cobinamide + Diphosphate | cytosol | 2.7.1.156 | - | -
Adenosylcobalamin 5-phosphate synthase | Adenosine-GDP-cobinamide + N1-(alpha-D-ribosyl)-5,6-dimethylbenzimidazole -> Adenosylcobalamin + GMP + H+ | cytosol | 3.1.3.73 | - | -
Adenosyl cobinamide kinase (GTP) | Adenosyl cobinamide + GTP -> Adenosyl cobinamide phosphate + GDP + H+ | cytosol | 2.7.1.156 | EFAU004_RS11760 | -
Cobinamide adenyltransferase | ATP + Cobinamide + H+ <-> Adenosyl cobinamide + triphosphate(5-) | cytosol | 2.5.1.17 | - | -
Oxygen Independent coproporphyrinogen-III oxidase | 2 S-Adenosyl-L-methionine + Coproporphyrinogen III -> 2 CO2 + 2 5-Deoxyadenosine + 2 L-methionine + Protoporphyrinogen IX | cytosol | 1.3.99.22 | - | -
alpha-ribazole 5-phosphate phosphatase | N1-(5-Phospho-alpha-D-ribosyl)-5,6-dimethylbenzimidazole + H2O -> phosphate + N1-(alpha-D-ribosyl)-5,6-dimethylbenzimidazole | cytosol | 3.1.3.- | - | -